Methionine Metabolism in an organism or community that the file does not name
Subsystem of SRR9205927.asm1 (Gibbons-Lab/2021_microbiome_course_data), a genome-scale metabolic model of an organism or community that the file does not name. It holds 27 reactions and 19 genes.
The model file names no subsystems; reactions are grouped by the subsystem or pathway that their identifiers have in BiGG, VMH, KEGG or MetaCyc, so a group may be only a fragment of its pathway.

1. Acireductone dioxygenase (ARD_1), EC 1.13.11.54
   1,2-Dihydroxy-5-(methylthio)pent-1-en-3-one + O2 => 4-Methylthio-2-oxobutanoate + Formate + H+  (cytosol)

2. Methionine transaminase (ARAT), EC 2.6.1.5, 2.6.1.57
   4-Methylthio-2-oxobutanoate + L-Glutamate <=> 2-Oxoglutarate + H+ + L-Methionine  (cytosol)
   Genes: k141_49_11 or k141_55_21

3. Methionine adenosyltransferase (METAT), EC 2.5.1.6
   ATP + H2O + L-Methionine => S-Adenosyl-L-methionine + Phosphate + Diphosphate  (cytosol)
   Genes: k141_38_39

4. Cytosine 5 methyltransferase (CYTOM), EC 2.1.1.37
   S-Adenosyl-L-methionine + Cytosine <=> 5-Methylcytosine + S-Adenosyl-L-homocysteine + H+  (cytosol)

5. S-adenosylhomocysteine nucleosidase (AHCYSNS), EC 3.2.2.9
   S-Adenosyl-L-homocysteine + H2O => Adenine + S-Ribosyl-L-homocysteine  (cytosol)
   Genes: k141_59_18

6. Adenosylhomocysteinase (AHCi), EC 3.3.1.1
   S-Adenosyl-L-homocysteine + H2O <=> Adenosine + L-Homocysteine  (cytosol)
   Genes: k141_96_38

7. Cystathionine beta synthase (CYSTS), EC 4.2.1.22
   L-Homocysteine + L-Serine => L-Cystathionine + H2O  (cytosol)
   Genes: k141_10_7 or k141_37_49

8. Cystathionine g lyase (CYSTGL), EC 4.4.1.1
   L-Cystathionine + H2O => 2-Oxobutanoate + L-Cysteine + Ammonium  (cytosol)
   Genes: k141_41_22 or k141_84_29

9. Metb1 (rev) (METB1), EC 2.5.1.48
   O Acetyl L homoserine + L-Cysteine <=> Acetate + L-Cystathionine + H+  (cytosol)
   Genes: k141_41_22

10. HCYSS2
   Acetate + H+ + L-Homocysteine + Sulfite + Oxidized thioredoxin => O Acetyl L homoserine + Reduced thioredoxin + Thiosulfate  (cytosol)
   Genes: k141_41_22

11. O acetylhomoserine  thiol  lyase (AHSERL), EC 2.5.1.49
   O Acetyl L homoserine + Methanethiol => Acetate + H+ + L-Methionine  (cytosol)
   Genes: k141_41_22 or (k141_37_49 and k141_84_29)

12. Methionine g lyase (METGL), EC 4.4.1.11
   H2O + L-Methionine => 2-Oxobutanoate + Methanethiol + Ammonium  (cytosol)
   Genes: k141_41_22

13. Methionine oxidation (spontaneous) (METOX1s)
   Hydrogen peroxide + L-Methionine => H2O + L-Methionine Sulfoxide  (cytosol)
   Genes: none (spontaneous)

14. L-methionine-S-oxide reductase (METSOXR1), EC 1.8.4.13, 1.8.4.14
   L-Methionine Sulfoxide + Reduced thioredoxin => H2O + L-Methionine + Oxidized thioredoxin  (cytosol)
   Genes: k141_41_130 or k141_90_51 or (k141_37_7 and k141_41_130) or (k141_37_7 and k141_83_45) or (k141_41_130 and k141_90_51) or (k141_83_45 and k141_90_51)

15. Methionine oxidation 2 (spontaneous) (METOX2s)
   Hydrogen peroxide + L-Methionine => H2O + L-methionine-R-sulfoxide  (cytosol)
   Genes: none (spontaneous)

16. L-methionine-R-sulfoxide reductase (METSOXR2), EC 1.8.4.14
   L-methionine-R-sulfoxide + Reduced thioredoxin => H2O + L-Methionine + Oxidized thioredoxin  (cytosol)
   Genes: k141_41_130 or k141_90_51 or (k141_37_7 and k141_41_130) or (k141_37_7 and k141_83_45) or (k141_41_130 and k141_90_51) or (k141_83_45 and k141_90_51)

17. MS_1
   L-Homocysteine + 5 Methyltetrahydropteroyltri L glutamate C25H36N8O12 <=> Tetrahydropteroyltri L glutamate C24H34N8O12 + L-Methionine  (cytosol)
   Genes: k141_92_70

18. O acetylhomoserine  thiol  lyase (AHSERL2), EC 2.5.1.49
   O Acetyl L homoserine + Hydrogen sulfide => Acetate + H+ + L-Homocysteine  (cytosol)
   Genes: k141_41_22 or k141_84_29

19. Homocysteine S-methyltransferase (HCYSMT), EC 2.1.1.10
   S-Adenosyl-L-methionine + L-Homocysteine => S-Adenosyl-L-homocysteine + H+ + L-Methionine  (cytosol)
   Genes: k141_59_24 or k141_83_85

20. Methionine synthase (METS), EC 2.1.1.13
   5-Methyltetrahydrofolate + L-Homocysteine => H+ + L-Methionine + 5,6,7,8-Tetrahydrofolate  (cytosol)
   Genes: k141_83_85

21. O succinylhomoserine lyase  H2S (SHSL2), EC 2.5.1.-, 2.5.1.48
   Hydrogen sulfide + O-Succinyl-L-homoserine <=> L-Homocysteine + Succinate + H+  (cytosol)
   Genes: k141_41_22 or k141_84_29

22. O-succinylhomoserine lyase (H2S) (SHSL2r), EC 2.5.1.-, 2.5.1.48
   Hydrogen sulfide + O-Succinyl-L-homoserine <=> H+ + L-Homocysteine + Succinate  (cytosol)
   Genes: k141_41_22

23. Cystathionine b-lyase (CYSTL), EC 4.4.1.8
   L-Cystathionine + H2O => L-Homocysteine + Ammonium + Pyruvate  (cytosol)
   Genes: k141_108_6 or k141_20_112 or k141_41_22

24. O-succinylhomoserine lyase (L-cysteine) (SHSL1), EC 2.5.1.48
   L-Cysteine + O-Succinyl-L-homoserine => L-Cystathionine + H+ + Succinate  (cytosol)
   Genes: k141_41_22 or k141_84_29

25. Homoserine O trans acetylase (HSERTA), EC 2.3.1.31
   Acetyl-CoA + L-Homoserine => O Acetyl L homoserine + Coenzyme A  (cytosol)
   Genes: k141_41_22 or k141_49_13

26. Homoserine O-succinyltransferase (HSST), EC 2.3.1.46
   L-Homoserine + Succinyl-CoA => Coenzyme A + O-Succinyl-L-homoserine  (cytosol)
   Genes: k141_49_13

27. O succinylhomoserine lyase  elimination   reversible (SHSL4r), EC 2.5.1.48, 4.2.99.9
   H2O + O-Succinyl-L-homoserine => 2-Oxobutanoate + H+ + Ammonium + Succinate  (cytosol)
   Genes: k141_41_22 or k141_84_29

Genes: k141_59_18, k141_96_38, k141_41_22, k141_37_49, k141_84_29, k141_49_11, k141_55_21, k141_108_6, k141_20_112, k141_10_7, k141_59_24, k141_83_85, k141_49_13, k141_38_39, k141_41_130, k141_90_51, k141_37_7, k141_83_45, k141_92_70